Gut microbiome atlas model msp_1045: One carbon pool by folate
Organism: Prevotella sp. CAG:1320 (metagenomic species pangenome msp_1045)
13 reactions.
The model file names no subsystems; reactions are grouped by the subsystem or pathway that their identifiers have in BiGG, VMH, KEGG or MetaCyc, so a group may be only a fragment of its pathway.

1. 5,6,7,8-Tetrahydrofolate:NAD+ oxidoreductase, EC 1.5.1.3
   NADH + H+ + Dihydrofolate => NAD + Tetrahydrofolate  (cytosol)

2. dihydrofolate reductase, EC 1.5.1.3
   2 NADP + Tetrahydrofolate => 2 NADPH + 2 H+ + Folate  (cytosol)

3. 5,6,7,8-Tetrahydrofolate:NAD+ oxidoreductase, EC 1.5.1.3
   2 NAD + Tetrahydrofolate <=> 2 NADH + 2 H+ + Folate  (cytosol)

4. 5,6,7,8-Tetrahydrofolate:NADP+ oxidoreductase, EC 1.5.1.3
   NADPH + H+ + Dihydrofolate => NADP + Tetrahydrofolate  (cytosol)

5. 5,10-methylenetetrahydrofolate:NADP+ oxidoreductase, EC 1.5.1.5
   NADP + 5-10-Methylenetetrahydrofolate <=> NADPH + 5-10-Methenyltetrahydrofolate  (cytosol)

6. 5,10-Methenyltetrahydrofolate 5-hydrolase(decyclizing), EC 3.5.4.9, 6.3.4.3
   H2O + 5-10-Methenyltetrahydrofolate <=> H+ + 10-Formyltetrahydrofolate  (cytosol)

7. 10-Formyltetrahydrofolate:L-methionyl-tRNA N-formyltransferase, EC 2.1.2.9
   10-Formyltetrahydrofolate + L-Methionyl-tRNA => H+ + Tetrahydrofolate + N-Formylmethionyl-tRNA  (cytosol)

8. rxn03005, EC 2.1.2.2
   H2O + 5-10-Methenyltetrahydrofolate + GAR => 2 H+ + Tetrahydrofolate + N-Formyl-GAR  (cytosol)

9. 5-methyltetrahydrofolate:NADP+ oxidoreductase, EC 1.5.1.20, 1.7.99.5
   NADPH + H+ + 5-10-Methylenetetrahydrofolate => NADP + 5-Methyltetrahydrofolate  (cytosol)

10. Dihydrofolate:NAD+ oxidoreductase, EC 1.5.1.3
   NAD + Dihydrofolate => NADH + H+ + Folate  (cytosol)

11. Dihydrofolate:NADP+ oxidoreductase, EC 1.5.1.3
   NADP + Dihydrofolate => NADPH + H+ + Folate  (cytosol)

12. 5-Formyltetrahydrofolate cyclo-ligase (ADP-forming), EC 6.3.3.2
   ATP + 5-Formyltetrahydrofolate => ADP + Phosphate + 5-10-Methenyltetrahydrofolate  (cytosol)

13. 5-methyltetrahydrofolate:NAD+ oxidoreductase, EC 1.5.1.20
   NADH + H+ + 5-10-Methylenetetrahydrofolate => NAD + 5-Methyltetrahydrofolate  (cytosol)